Path2Models BMID000000140849: Sulfur metabolism
Organism: Alicyclobacillus acidocaldarius (strain Tc-4-1)
12 reactions and 7 genes.
The model assigns no subsystems; reactions are grouped by the KEGG pathway of their KEGG reaction, so a group may be only a fragment of its pathway. Arrows are two-way because the pipeline did not curate directions.

- acetate + L-cysteine zwitterion ⇌ O-acetyl-L-serine zwitterion + hydrogen sulfide in the intracellular. O3-acetyl-L-serine:hydrogen-sulfide 2-amino-2-carboxyethyltransferase (EC 2.5.1.47, 2.5.1.49, 2.5.1.65, 4.2.99.8), encoded by TC41_2647.
- CoA + O-acetyl-L-serine zwitterion ⇌ acetyl-CoA(4-) + L-serine in the intracellular. acetyl-CoA:L-serine O-acetyltransferase (EC 2.3.1.30), encoded by TC41_2665.
- 8 H(+) + 3 reduced ferredoxin + HSO(3)(-) ⇌ 3 oxidized ferredoxin + 3 H2O + hydrogen sulfide in the intracellular. Hydrogen-sulfide:ferredoxin oxidoreductase (EC 1.8.7.1), encoded by TC41_2711.
- 3 H2O + 3 NADP(+) + hydrogen sulfide ⇌ 3 H(+) + 3 NADPH + HSO(3)(-) in the intracellular. hydrogen-sulfide:NADP+ oxidoreductase (EC 1.8.1.2, 1.8.2.2), encoded by TC41_2711.
- H(+) + thioredoxin disulfide + adenosine 3',5'-bisphosphate + HSO(3)(-) ⇌ thioredoxin + 3'-phosphoadenosine-5'-phosphosulfate in the intracellular. adenosine 3',5'-bisphosphate,sulfite:oxidized-thioredoxin oxidoreductase (3'-phosphoadenosine-5'-phosphosulfate -forming) (EC 1.8.4.8), encoded by TC41_2712.
- H(+) + 3'-phosphoadenosine-5'-phosphosulfate + ADP ⇌ adenosine 5'-phosphosulfate + ATP in the intracellular. ATP:adenylylsulfate 3'-phosphotransferase (EC 2.7.1.25), encoded by TC41_0604.
- H(+) + ATP + sulfate ⇌ diphosphate(3-) + adenosine 5'-phosphosulfate in the intracellular. ATP:sulfate adenylyltransferase (EC 2.7.7.4), encoded by TC41_0873.
- H2O + 3'-phosphoadenosine-5'-phosphosulfate ⇌ adenosine 5'-phosphosulfate + phosphate in the intracellular. 3'-Phospho-5'-adenylyl sulfate 3'-phosphohydrolase (EC 3.1.3.7), encoded by TC41_0604.
- H(+) + sulfate + ADP ⇌ adenosine 5'-phosphosulfate + phosphate in the intracellular. ADP:sulfate adenylyltransferase (EC 2.7.7.5), encoded by TC41_0873.
- H2O + adenosine 5'-phosphosulfate ⇌ 2 H(+) + AMP + sulfate in the intracellular. Adenylylsulfate sulfohydrolase (EC 3.6.2.1), encoded by TC41_0873.
- 3 H2O + hydrogen sulfide + an oxidized electron acceptor ⇌ 6 H(+) + AH2 + HSO(3)(-) in the intracellular. hydrogen-sulfide:acceptor oxidoreductase (EC 1.8.99.1), encoded by TC41_2711.
- CoA + O-succinyl-L-homoserinate(1-) ⇌ L-homoserine zwitterion + succinyl-CoA(5-) in the intracellular. Succinyl-CoA:L-homoserine O-succinyltransferase (EC 2.3.1.46), encoded by TC41_2064.

Genes: TC41_0873, TC41_0604, TC41_2647, TC41_2665, TC41_2064, TC41_2711, TC41_2712